One subsystem of 35790.36 (emmamglass/PATHGENN), a genome-scale metabolic model of Rickettsia japonica: 4 reactions and 6 genes.
The model file names no subsystems; reactions are grouped by the subsystem or pathway that their identifiers have in BiGG, VMH, KEGG or MetaCyc, so a group may be only a fragment of its pathway.
Identifiers like rhe:Rh054_02305 are KEGG genes, often of other species, which seem to stand in for this genome's matching genes.

reaction | equation | compartment | EC | gene rule | PMID
5-phosphoribose isomerase | ribose-5-phosphate <-> D-Ribulose5-phosphate | cytosol | 5.3.1.6 | rhe:Rh054_02305 | -
5-phosphoribose pyrophosphorylase | ATP + ribose-5-phosphate <-> PRPP + AMP + H+ | cytosol | 2.7.6.1 | ram:MCE_01240 or rms:RMA_0133 or rmi:RMB_00530 | -
2-Deoxy-D-Ribose-5-Phosphate Acetaldehyde-Lyase (D-Glyceraldehyde-3-Phosphate-Forming) | deoxyribose-5-phosphate <-> Acetaldehyde + Glyceraldehyde3-phosphate | cytosol | 4.1.2.4 | tid:Thein_0176 | -
Phosphoglucomutase | Ribose 1-phosphate <-> alpha-D-Ribose 5-phosphate | cytosol | 5.4.2.2, 5.4.2.7 | scou:SCORR_v1c07590 | -

Subsystem: Pentose phosphate pathway